One subsystem of KBase model GCF_000224085.1, a genome-scale metabolic model of Allomuricauda ruestringensis DSM 13258: 21 reactions and 15 genes.
The model file names no subsystems; reactions are grouped by the subsystem or pathway that their identifiers have in BiGG, VMH, KEGG or MetaCyc, so a group may be only a fragment of its pathway.

- 4 H+ + UroporphyrinogenI ⇌ 4 CO2 + CoproporphyrinogenI in the cytosol. Uroporphyrinogen I carboxy-lyase (EC 4.1.1.37), encoded by MURRU_RS07310.
- 2 5-Aminolevulinate → 2 H2O + H+ + Porphobilinogen in the cytosol. 5-aminolevulinate hydro-lyase (adding 5-aminolevulinate and cyclizing; porphobilinogen-forming) (EC 4.2.1.24), encoded by MURRU_RS07280.
- H2O + 4 Porphobilinogen → 4 NH3 + Hydroxymethylbilane in the cytosol. porphobilinogen:(4-[2-carboxyethyl]-3-[carboxymethyl]pyrrol-2-yl)methyltransferase (hydrolysing) (EC 2.5.1.61, 4.3.1.8), encoded by MURRU_RS07320.
- Hydroxymethylbilane → H2O + UroporphyrinogenIII in the cytosol. Hydroxymethylbilane hydro-lyase(cyclizing) (EC 4.2.1.75), no gene assigned.
- 4 H+ + UroporphyrinogenIII ⇌ 4 CO2 + CoproporphyrinogenIII in the cytosol. Uroporphyrinogen-III carboxy-lyase (EC 4.1.1.37), encoded by MURRU_RS07310.
- 2 S-Adenosyl-L-methionine + CoproporphyrinogenIII ⇌ 2 CO2 + 2 L-Methionine + ProtoporphyrinogenIX + 2 5'-Deoxyadenosine in the cytosol. coproporphyrinogen-III:S-adenosyl-L-methionine oxidoreductase(decarboxylating) (EC 1.3.98.3, 1.3.99.22), encoded by MURRU_RS08775.
- O2 + 2 H+ + CoproporphyrinogenIII ⇌ 2 H2O + 2 CO2 + ProtoporphyrinogenIX in the cytosol. Coproporphyrinogen:oxygen oxidoreductase(decarboxylating) (EC 1.3.3.3), encoded by MURRU_RS08535 or MURRU_RS07300.
- 5-Aminolevulinate ⇌ L-Glutamate1-semialdehyde in the cytosol. (S)-4-Amino-5-oxopentanoate 4,5-aminomutase (EC 5.4.3.8), encoded by MURRU_RS03965.
- NADPH + H+ + L-Glutamyl-tRNA-Glu ⇌ NADP + L-Glutamate1-semialdehyde + tRNA-Glu in the cytosol. L-glutamate-semialdehyde: NADP+ oxidoreductase(L-glutamyl-tRNA(Glu)-forming) (EC 1.2.1.70), encoded by MURRU_RS07325.
- ATP + L-Glutamate + tRNA-Glu → PPi + AMP + H+ + L-Glutamyl-tRNA-Glu in the cytosol. L-Glutamate:tRNA(Glu) ligase (AMP-forming) (EC 6.1.1.17, 6.1.1.24), encoded by MURRU_RS06540.
- 2 H+ + Siroheme ⇌ Sirohydrochlorin + Fe2+ in the cytosol. S-Adenosyl-L-methionine:uroporphyrin-III C-methyltransferase (EC 4.99.1.4), encoded by MURRU_RS08245.
- O2 + 4 H+ + 4 Fe2+ ⇌ 2 H2O + 4 fe3 in the cytosol. Fe(II):oxygen oxidoreductase (EC 1.16.3.1), encoded by MURRU_RS07765 and MURRU_RS08000 and MURRU_RS01400.
- Protoporphyrin + Fe2+ ⇌ Heme + 2 H+ in the cytosol. protoheme ferro-lyase (protoporphyrin-forming) (EC 4.99.1.1), encoded by MURRU_RS07350.
- H2O + Heme + Farnesyldiphosphate ⇌ PPi + H+ + hemeO in the cytosol. protoheme IX farnesyltransferase (EC 2.5.1.-), encoded by MURRU_RS09215.
- NAD + Precorrin 2 → NADH + 2 H+ + Sirohydrochlorin in the cytosol. S-Adenosyl-L-methionine:uroporphyrin-III C-methyltransferase (EC 1.3.1.76), no gene assigned.
- Nicotinate ribonucleotide + Dimethylbenzimidazole → H+ + Niacin + alpha-Ribazole 5'-phosphate in the cytosol. Nicotinate-nucleotide:dimethylbenzimidazole phospho-D-ribosyltransferase (EC 2.4.2.21), no gene assigned.
- H2O + alpha-Ribazole 5'-phosphate → Phosphate + alpha-Ribazole in the cytosol. alpha-ribazole 5-phosphate phosphatase (EC 3.1.3.73), no gene assigned.
- alpha-Ribazole + Adenosylcobinamide-GDP → H+ + GMP + Calomide in the cytosol. Adenosylcobalamin 5'-phosphate synthase (EC 2.7.8.26), no gene assigned.
- ATP + H+ + Cobinamide → Triphosphate + Adenosyl cobinamide in the cytosol. ATP:cobinamide Cobeta-adenosyltransferase (EC 2.5.1.17), no gene assigned.
- ATP + Adenosyl cobinamide → ADP + H+ + Adenosyl cobinamide phosphate in the cytosol. Adenosyl cobinamide kinase (EC 2.7.1.156), no gene assigned.
- GTP + Adenosyl cobinamide phosphate → PPi + H+ + Adenosylcobinamide-GDP in the cytosol. Adenosyl cobinamide phosphate guanyltransferase (EC 2.7.7.62), no gene assigned.

Genes: MURRU_RS07310, MURRU_RS07320, MURRU_RS06540, MURRU_RS07280, MURRU_RS03965, MURRU_RS08775, MURRU_RS09215, MURRU_RS08535, MURRU_RS07300, MURRU_RS07765, MURRU_RS08000, MURRU_RS01400, MURRU_RS08245, MURRU_RS07325, MURRU_RS07350

Subsystem: Porphyrin and chlorophyll metabolism